reductive acetyl coenzyme A pathway I (homoacetogenic bacteria) in an organism or community that the file does not name
Subsystem of C_beijerinckii_791 (DriesClose/Validation-PaRMMoSaHN), a genome-scale metabolic model of an organism or community that the file does not name. It holds 6 reactions and 6 genes.

1. Formate:NADP+ oxidoreductase, EC 1.17.1.10
   NADP + Formate → CO2 + NADPH  (cytosol)
   Genes: HFBJIN_10270 or HFBJIN_19340
   KEGG R00134; MetaNetX MNXR106403

2. Formate:tetrahydrofolate ligase (ADP-forming), EC 6.3.4.3
   ATP + Formate + Tetrahydrofolate → Phosphate + ADP + 10-Formyltetrahydrofolate  (cytosol)
   Genes: HFBJIN_00610
   KEGG R00943; MetaNetX MNXR99672

3. 5,10-Methenyltetrahydrofolate 5-hydrolase(decyclizing), EC 3.5.4.9
   H2O + 5-10-Methenyltetrahydrofolate ⇌ H+ + 10-Formyltetrahydrofolate  (cytosol)
   Genes: HFBJIN_08775
   KEGG R01655; MetaNetX MNXR101748

4. 5,10-methylenetetrahydrofolate:NADP+ oxidoreductase, EC 1.5.1.5
   NADP + 5-10-Methylenetetrahydrofolate ⇌ NADPH + 5-10-Methenyltetrahydrofolate  (cytosol)
   Genes: HFBJIN_08775
   KEGG R01220; MetaNetX MNXR101749

5. carbon monoxide dehydrogenase/acetyl-CoA synthase (CODH/ACS), EC 1.2.7.4
   H+ + Acetyl-CoA + H4MPT → CoA + CO + 5-Methyl-H4MPT  (cytosol)
   Genes: HFBJIN_15695 or HFBJIN_26120 Closed in the default model.

6. carbon-monoxide,water:ferredoxin oxidoreductase, EC 1.2.7.4
   H2O + CO + 2 Oxidizedferredoxin ⇌ 3 H+ + CO2 + 2 Reducedferredoxin  (cytosol)
   Genes: HFBJIN_15695 or HFBJIN_26120
   KEGG R07157; MetaNetX MNXR110856

Genes: HFBJIN_10270, HFBJIN_19340, HFBJIN_00610, HFBJIN_08775, HFBJIN_15695, HFBJIN_26120